L-valine degradation II in an organism or community that the file does not name
Subsystem of MAG9 (Sahak212/metabolic_models), a genome-scale metabolic model of an organism or community that the file does not name. It holds 21 reactions and 2 genes.

- NAD + Ethanol <-> H+ + NADH + Acetaldehyde in the cytosol. Ethanol:NAD+ oxidoreductase (EC 1.1.1.1), encoded by contig_201_pilon_pilon_262168_263319. KEGG R00754; MetaNetX MNXR95725.
- NAD + Glycerol <-> H+ + NADH + D-Glyceraldehyde in the cytosol. Glycerol:NAD+ oxidoreductase (EC 1.1.1.1), encoded by contig_201_pilon_pilon_262168_263319. KEGG R01036; MetaNetX MNXR95709.
- 2-Oxoglutarate + L-Leucine <-> L-Glutamate + 4MOP in the cytosol. L-Leucine:2-oxoglutarate aminotransferase (EC 2.6.1.42), encoded by contig_422_pilon_pilon_126477_127319. KEGG R01090; MetaNetX MNXR96229.
- 2-Oxoglutarate + L-Valine <-> L-Glutamate + 3-Methyl-2-oxobutanoate in the cytosol. L-Valine:2-oxoglutarate aminotransferase (EC 2.6.1.42), encoded by contig_422_pilon_pilon_126477_127319. KEGG R01214; MetaNetX MNXR96230.
- 2-Oxoglutarate + L-Isoleucine <-> L-Glutamate + 3MOP in the cytosol. L-Isoleucine:2-oxoglutarate aminotransferase (EC 2.6.1.42), encoded by contig_422_pilon_pilon_126477_127319. KEGG R02199; MetaNetX MNXR96228.
- H+ + 3MOP -> CO2 + 2-Methylbutanal in the cytosol. (3S)-3-Methyl-2-oxopentanoate carboxy-lyase (EC 4.1.1.72), no gene assigned. KEGG R03894; MetaNetX MNXR94925.
- NAD + Retinol <-> H+ + NADH + Retinal in the cytosol. Retinol:NAD+ oxidoreductase (EC 1.1.1.1), encoded by contig_201_pilon_pilon_262168_263319. KEGG R02124; MetaNetX MNXR103439.
- H+ + NADH + Propanal <-> NAD + Optal in the cytosol. Propane-1,3-diol:NAD+ 1-oxidoreductase (EC 1.1.1.202), encoded by contig_201_pilon_pilon_262168_263319. KEGG R02377; MetaNetX MNXR95727.
- NAD + 2-phenylethanol <-> H+ + NADH + alpha-Tolualdehyde in the cytosol. Phenylethylalcohol:NAD+ oxidoreductase (EC 1.1.1.1), encoded by contig_201_pilon_pilon_262168_263319. KEGG R02611; MetaNetX MNXR95722.
- NAD + Tyrosol <-> H+ + NADH + 4-Hydroxyphenylacetaldehyde in the cytosol. 4-Hydroxyphenylethanol:NAD+ oxidoreductase (EC 1.1.1.1), encoded by contig_201_pilon_pilon_262168_263319. KEGG R04304; MetaNetX MNXR108795.
- NAD + 5beta-Cholestane-3alpha,7alpha,26-triol <-> H+ + NADH + 3alpha,7alpha-Dihydroxy-5beta-cholestan-26-al in the cytosol. rxn03282 (EC 1.1.1.1), encoded by contig_201_pilon_pilon_262168_263319. KEGG R04805; MetaNetX MNXR109129.
- NAD + 3,4-Dihydroxyphenylethyleneglycol <-> H+ + NADH + 3,4-Dihydroxymandelaldehyde in the cytosol. 3,4-Dihydroxyphenylethyleneglycol:NAD+ oxidoreductase (EC 1.1.1.1), encoded by contig_201_pilon_pilon_262168_263319. KEGG R04880; MetaNetX MNXR94833.
- NAD + Isoamyl alcohol <-> H+ + NADH + 3-Methylbutanal in the cytosol. 3-Methylbutanol:NAD(P) oxidoreductase (EC 1.1.1.1), encoded by contig_201_pilon_pilon_262168_263319. MetaNetX MNXR95720.
- NAD + 1-Naphthalenemethanol <-> H+ + NADH + 1-Naphthaldehyde in the cytosol. 1-hydroxymethylnaphthalene:NAD+ oxidoreductase (EC 1.1.1.1), encoded by contig_201_pilon_pilon_262168_263319. KEGG R06917; MetaNetX MNXR110642.
- NAD + (2-Naphthyl)methanol <-> H+ + NADH + 2-Naphthaldehyde in the cytosol. (2-naphthyl)methanol:NAD+ oxidoreductase (EC 1.1.1.1), encoded by contig_201_pilon_pilon_262168_263319. KEGG R06927; MetaNetX MNXR110652.
- H+ + NADH + Chloral hydrate -> H2O + NAD + Trichloroethanol in the cytosol. Trichloroethanol:NAD+ oxidoreductase (EC 1.1.1.1), encoded by contig_201_pilon_pilon_262168_263319. KEGG R07105; MetaNetX MNXR110813.
- H+ + NADH + Aldophosphamide <-> NAD + Alcophosphamide in the cytosol. alcophosphamide:NAD+ oxidoreductase (EC 1.1.1.1), encoded by contig_201_pilon_pilon_262168_263319. KEGG R08281; MetaNetX MNXR111836.
- NAD + 2-Phenyl-1,3-propanediol monocarbamate <-> H+ + NADH + 3-Carbamoyl-2-phenylpropionaldehyde in the cytosol. 2-phenyl-1,3-propanediol monocarbamate:NAD+ oxidoreductase (EC 1.1.1.1), encoded by contig_201_pilon_pilon_262168_263319. KEGG R08306; MetaNetX MNXR111858.
- NAD + 4-Hydroxy-5-phenyltetrahydro-1,3-oxazin-2-one <-> H+ + NADH + 5-Phenyl-1,3-oxazinane-2,4-dione in the cytosol. 4-hydroxy-5-phenyltetrahydro-1,3-oxazin-2-one:NAD+ oxidoreductase (EC 1.1.1.1), encoded by contig_201_pilon_pilon_262168_263319. KEGG R08310; MetaNetX MNXR111862.
- NAD + trans-3-Chloro-2-propene-1-ol <-> H+ + NADH + 3-Chloroallyl aldehyde in the cytosol. trans-3-Chloro-2-propene-1-ol:NAD+ oxidoreductase (EC 1.1.1.1), encoded by contig_201_pilon_pilon_262168_263319. KEGG R05233; MetaNetX MNXR109409.
- NAD + cis-3-Chloro-2-propene-1-ol <-> H+ + NADH + cis-3-Chloroallyl aldehyde in the cytosol. cis-3-Chloro-2-propene-1-ol:NAD+ oxidoreductase (EC 1.1.1.1), encoded by contig_201_pilon_pilon_262168_263319. KEGG R05234; MetaNetX MNXR109410.

Genes: contig_201_pilon_pilon_262168_263319, contig_422_pilon_pilon_126477_127319